Cardiolipin Biosynthesis CL(8:0/11:0/14:0/a-25:0) (SMP0667549)

Organism: Rattus norvegicus
Category: Metabolite Pathway / Metabolic
Propagated by homology from SMP0226638

Summary
Cardiolipin (CL) is an important component of the inner mitochondrial membrane where it constitutes about 20% of the total lipid composition. It is essential for the optimal function of numerous enzymes that are involved in mitochondrial energy metabolism (Wikipedia). Cardiolipin biosynthesis occurs mainly in the mitochondria, but there also exists an alternative synthesis route for CDP-diacylglycerol that takes place in the endoplasmic reticulum. This second route may supplement this pathway. All membrane-localized enzymes are coloured dark green in the image. First, dihydroxyacetone phosphate (or glycerone phosphate) from glycolysis is used by the cytosolic enzyme glycerol-3-phosphate dehydrogenase [NAD(+)] to synthesize sn-glycerol 3-phosphate. Second, the mitochondrial outer membrane enzyme glycerol-3-phosphate acyltransferase esterifies an acyl-group to the sn-1 position of sn-glycerol 3-phosphate to form 1-acyl-sn-glycerol 3-phosphate (lysophosphatidic acid or LPA). Third, the enzyme 1-acyl-sn-glycerol-3-phosphate acyltransferase converts LPA into phosphatidic acid (PA or 1,2-diacyl-sn-glycerol 3-phosphate) by esterifying an acyl-group to the sn-2 position of the glycerol backbone. PA is then transferred to the inner mitochondrial membrane to continue cardiolipin synthesis. Fourth, magnesium-dependent phosphatidate cytidylyltransferase catalyzes the conversion of PA into CDP-diacylglycerol. Fifth, CDP-diacylglycerol--glycerol-3-phosphate 3-phosphatidyltransferase synthesizes phosphatidylglycerophosphate (PGP). Sixth, phosphatidylglycerophosphatase and protein-tyrosine phosphatase dephosphorylates PGP to form phosphatidylglycerol (PG). Last, cardiolipin synthase catalyzes the synthesis of cardiolipin by transferring a phosphatidyl group from a second CDP-diacylglycerol to PG. It requires a divalent metal cation cofactor.

References
PMID 15057822, PMID 22673903, PMID 15489334, PMID 15632090